A KEGG organism pathway
Organism: Listeria monocytogenes Lm60 (serotype 1/2a) (Prokaryotes > Bacteria > Bacilli > Listeria)
Genes are placed on KEGG's reference pathway by orthology. The organism may not use every step.

## Genes
* IJ09_08160: internalin [K13730]
* IJ09_08945: internalin [K13730]
* IJ09_08155: internalin [K13731]
* IJ09_12010: N-acetylmuramoyl-L-alanine amidase [K13731]

Name of this pathway: Bacterial invasion of epithelial cells - Listeria monocytogenes Lm60 (serotype 1/2a)
KEGG pathway lmom05100
Class: Human Diseases > Infectious disease: bacterial
